One subsystem of H. lacustris strain nies (asaldivar93/haematococcus_lacustris), a genome-scale metabolic model of an organism or community that the file does not name: 3 reactions and 1 gene.
The model file names no subsystems; reactions are grouped by the subsystem or pathway that their identifiers have in BiGG, VMH, KEGG or MetaCyc, so a group may be only a fragment of its pathway.

- Phosphate + gdpgal-L <-> GDP + H+ + gal1p-L in the cytoplasm. GDP-L-galactose phosphorylase, encoded by GFH11261.1.
- 2 Ascorbate + O2 -> 2 Dehydroascorbate + 2 H2O in the thylakoid. L-ascorbate:oxygen oxidoreductase (EC 1.10.3.3), no gene assigned.
- Dehydroascorbate + 2 Reduced glutathione -> Ascorbate + Oxidized glutathione in the thylakoid. glutathione:dehydroascorbate oxidoreductase (EC 1.8.5.1), no gene assigned.

Subsystem: G_Ascorbate and aldarate metabolism